One subsystem of pkno (Chenmengpin/computational-biology), a genome-scale metabolic model of an organism or community that the file does not name: 3 reactions.

reaction | equation | compartment | EC | gene rule | PMID
L-lysine oxidase, peroxisomal 1.4.3.14 | H2O + L-Lysine + O2 → 6-amino-2-oxohexanoicacid + Hydrogenperoxide + Ammonium | cytosol | 1.4.3.14 | - | -
PPD2CSPp spontaneous cyclization reaction | 6-amino-2-oxohexanoicacid → 1-piperideine-2-carboxylicacid + H2O | cytosol | - | - | -
delta1-piperideine-2-carboxylate reductase, perixosomal | 1-piperideine-2-carboxylicacid + H+ + Nicotinamideadeninedinucleotide-reduced → L-pipecolicacid + Nicotinamideadeninedinucleotide | cytosol | 1.5.1.1, 1.5.1.21 | - | -

Subsystem: Lysine degradation